Streptomycin biosynthesis in Streptococcus intermedius
Subsystem of 1338.85 (emmamglass/Bacterial_Pathogens_GENRE_Database), a genome-scale metabolic model of Streptococcus intermedius. It holds 6 reactions and 12 genes.
The model file names no subsystems; reactions are grouped by the subsystem or pathway that their identifiers have in BiGG, VMH, KEGG or MetaCyc, so a group may be only a fragment of its pathway.
Gene identifiers with a prefix, such as bce:BC0441, appear to be sequence matches in KEGG and can belong to other species.

reaction | equation | compartment | EC | gene rule | PMID
Hexokinase | D-Glucose + ATP <-> D-glucose-6-phosphate + ADP + H+ | cytosol | 2.7.1.1, 2.7.1.2 | bce:BC0441 or rgu:A4W93_04245 or sui:SSUJS14_0202 or bfn:OI25_705 or sib:SIR_0864 or cbe:Cbei_4565 or myl:C3E77_01360 | -
Myo-Inositol-1(Or 4)-Monophosphatase | Inositol 3-phosphate + H2O -> Phosphate + L-Inositol | cytosol | 3.1.3.25 | siu:SII_0534 | -
Dttp:Alpha-D-Glucose-1-Phosphate Thymidylyltransferase | Glucose-1-phosphate + TTP <-> PPi + dTDPglucose | cytosol | 2.7.7.24 | sie:SCIM_0665 | -
Dtdp-Glucose 4,6-Dehydratase | dTDPglucose -> dTDP-4-oxo-6-deoxy-D-glucose + H2O | cytosol | 4.2.1.46 | siu:SII_0955 | -
dTDP-4-dehydro-6-deoxy-D-glucose 3,5-epimerase | dTDP-4-oxo-6-deoxy-D-glucose <-> dTDP-4-oxo-L-rhamnose | cytosol | 5.1.3.13 | siu:SII_0956 | -
Dtdp-4-Dehydrorhamnose Reductase | dTDP-4-oxo-L-rhamnose + NADPH + H+ <-> dTDP-rhamnose + NADP | cytosol | 1.1.1.133 | sang:SAIN_0666 | -